One subsystem of workspaceWorkingMsiModel25Aug (franciscozorrilla/Chalmers-iGEM2018), a genome-scale metabolic model of an organism or community that the file does not name: 41 reactions and 38 genes.

1. 3-isopropylmalate dehydratase, EC 4.2.1.33
   (2R,3S)-3-isopropylmalate <-> 2-isopropylmaleic acid + H2O  (system)
   Genes: KQC43886.1
   Note: Reaction included by getModelFromHomology

2. 2-isopropylmalate hydratase, EC 4.2.1.33
   2-isopropylmaleic acid + H2O <-> 2-isopropylmalate  (system)
   Genes: KQC43886.1
   Note: Reaction included by getModelFromHomology

3. 3-isopropylmalate dehydrogenase, EC 1.1.1.85
   (2R,3S)-3-isopropylmalate + NAD -> (2S)-2-isopropyl-3-oxosuccinate + H+ + NADH  (system)
   Genes: KQC45281.1 or KQC45797.1
   Note: Reaction included by getModelFromHomology

4. 2-oxo-4-methyl-3-carboxypentanoate decarboxylation, EC 2.6.1.42
   (2S)-2-isopropyl-3-oxosuccinate + H+ -> 4-methyl-2-oxopentanoate + CO2  (system)
   Genes: KQC42840.1 or KQC43370.1
   Note: Reaction included by getModelFromHomology

5. leucine transaminase, EC 2.6.1.42
   2-oxoglutarate + L-leucine <-> 4-methyl-2-oxopentanoate + L-glutamate  (system)
   Genes: KQC42840.1 or KQC43370.1
   Note: Reaction included by getModelFromHomology

6. 2-aminoadipate transaminase, EC 2.6.1.39, 2.6.1.57, 2.6.1.7
   2-oxoadipic acid + L-glutamate <-> 2-oxoglutarate + L-2-aminoadipate  (system)
   Genes: KQC43024.1 or KQC44052.1 or KQC44463.1
   Note: Reaction included by getModelFromHomology

7. aspartate transaminase, EC 2.6.1.1
   2-oxoglutarate + L-aspartate <-> L-glutamate + oxaloacetate  (system)
   Genes: KQC42154.1 or KQC42727.1
   Note: Reaction included by getModelFromHomology

8. acteylornithine transaminase, EC 2.6.1.11
   2-acetamido-5-oxopentanoate + L-glutamate -> 2-oxoglutarate + N(2)-acetyl-L-ornithine  (system)
   Genes: KQC41265.1
   Note: Reaction included by getModelFromHomology

9. homocitrate synthase, EC 2.3.3.14
   2-oxoglutarate + acetyl-CoA + H2O -> CoA + H+ + homocitrate  (system)
   Genes: KQC45082.1 or KQC45128.1
   Note: Reaction included by getModelFromHomology

10. 2-methylcitrate dehydratase, EC 4.2.1.36
   homocitrate <-> but-1-ene-1,2,4-tricarboxylic acid + H2O  (system)
   Genes: KQC44750.1
   Note: Reaction included by getModelFromHomology

11. homoacontinate hydratase, EC 4.2.1.36
   but-1-ene-1,2,4-tricarboxylic acid + H2O <-> homoisocitrate  (system)
   Genes: KQC42388.1 or KQC43149.1 or KQC44750.1
   Note: Reaction included by getModelFromHomology

12. homoisocitrate dehydrogenase, EC 1.1.1.87
   homoisocitrate + NAD -> 2-oxoadipic acid + CO2 + H+ + NADH  (system)
   Genes: KQC41021.1 or KQC43295.1
   Note: Reaction included by getModelFromHomology

13. isocitrate dehydrogenase (NADP), EC 1.1.1.42
   isocitrate + NADP(+) <-> 2-oxoglutarate + CO2 + NADPH  (system)
   Genes: KQC41362.1 or KQC42281.1 or KQC45020.1
   Note: Reaction included by getModelFromHomology

14. isoleucine transaminase, EC 2.6.1.42
   2-oxoglutarate + L-isoleucine <-> (S)-3-methyl-2-oxopentanoate + L-glutamate  (system)
   Genes: KQC42840.1 or KQC43370.1
   Note: Reaction included by getModelFromHomology

15. aspartate transaminase, EC 2.6.1.1
   L-glutamate + oxaloacetate -> 2-oxoglutarate + L-aspartate  (system)
   Genes: KQC42154.1 or KQC42727.1
   Note: Reaction included by getModelFromHomology

16. L-alanine transaminase, EC 2.6.1.2
   2-oxoglutarate + L-alanine <-> L-glutamate + pyruvate  (system)
   Genes: KQC42211.1 or KQC44857.1
   Note: Reaction included by getModelFromHomology

17. N-acteylglutamate synthase, EC 2.3.1.1, 2.3.1.35
   acetyl-CoA + L-glutamate -> CoA + H+ + N-acetyl-L-glutamate  (system)
   Genes: KQC41820.1 or KQC43034.1
   Note: Reaction included by getModelFromHomology

18. acetylglutamate kinase, EC 1.2.1.38, 2.7.2.8
   ATP + N-acetyl-L-glutamate -> ADP + N-acetyl-L-gamma-glutamyl phosphate  (system)
   Genes: KQC44383.1
   Note: Reaction included by getModelFromHomology

19. N-acetyl-g-glutamyl-phosphate reductase, EC 1.2.1.38, 2.7.2.8
   H+ + N-acetyl-L-gamma-glutamyl phosphate + NADPH -> 2-acetamido-5-oxopentanoate + NADP(+) + phosphate  (system)
   Genes: KQC44383.1
   Note: Reaction included by getModelFromHomology

20. isocitrate dehydrogenase (NADP+), peroxisomal, EC 1.1.1.42
   isocitrate + NADP(+) -> 2-oxoglutarate + CO2 + NADPH  (system)
   Genes: KQC41362.1 or KQC42281.1 or KQC45020.1
   Note: Reaction included by getModelFromHomology

21. L-erythro-4-hydroxyglutamate:2-oxoglutarate aminotransferase, EC 2.6.1.1
   2-oxoglutarate + erythro-4-hydroxy-L-glutamic acid -> 4-hydroxy-2-oxoglutarate + L-glutamate  (system)
   Genes: KQC42154.1 or KQC42727.1
   Note: Reaction included by getModelFromHomology

22. ornithine transacetylase, EC 2.3.1.1, 2.3.1.35
   L-glutamate + N(2)-acetyl-L-ornithine -> N-acetyl-L-glutamate + ornithine  (system)
   Genes: KQC41820.1
   Note: Reaction included by getModelFromHomology

23. phenylalanine transaminase, EC 2.6.1.39, 2.6.1.57
   2-oxoglutarate + L-phenylalanine <-> keto-phenylpyruvate + L-glutamate  (system)
   Genes: KQC44052.1
   Note: Reaction included by getModelFromHomology

24. tyrosine transaminase, EC 2.6.1.39, 2.6.1.57
   3-(4-hydroxyphenyl)pyruvate + L-glutamate <-> 2-oxoglutarate + L-tyrosine  (system)
   Genes: KQC44052.1
   Note: Reaction included by getModelFromHomology

25. tryptophan transaminase, EC 2.6.1.39, 2.6.1.57
   2-oxoglutarate + L-tryptophan -> indole-3-pyruvate + L-glutamate  (system)
   Genes: KQC44052.1
   Note: Reaction included by getModelFromHomology

26. tyrosine transaminase, EC 2.6.1.1
   3-(4-hydroxyphenyl)pyruvate + L-glutamate -> 2-oxoglutarate + L-tyrosine  (system)
   Genes: KQC42154.1 or KQC42727.1
   Note: Reaction included by getModelFromHomology

27. valine transaminase, EC 2.6.1.42
   2-oxoglutarate + L-valine <-> 3-methyl-2-oxobutanoate + L-glutamate  (system)
   Genes: KQC42840.1 or KQC43370.1
   Note: Reaction included by getModelFromHomology

28. 2-isopropylmalate synthase, EC 2.3.3.13
   3-methyl-2-oxobutanoate + acetyl-CoA + H2O -> 2-isopropylmalate + CoA + H+  (system)
   Genes: KQC41047.1 or KQC41447.1
   Note: Reaction included by getModelFromHomology

29. 2-aceto-2-hydroxybutanoate synthase, EC 2.2.1.6
   2-oxobutanoate + H+ + pyruvate -> (S)-2-acetyl-2-hydroxybutanoate + CO2  (system)
   Genes: KQC41862.1 or (KQC45275.1 and KQC41862.1)
   Note: Reaction included by getModelFromHomology

30. ketol-acid reductoisomerase (2-aceto-2-hydroxybutanoate), EC 1.1.1.86
   (S)-2-acetyl-2-hydroxybutanoate + H+ + NADPH -> (2R,3R)-2,3-dihydroxy-3-methylpentanoate + NADP(+)  (system)
   Genes: KQC42433.1
   Note: Reaction included by getModelFromHomology

31. dihydroxy-acid dehydratase (2,3-dihydroxy-3-methylpentanoate), EC 4.2.1.9
   (2R,3R)-2,3-dihydroxy-3-methylpentanoate -> (S)-3-methyl-2-oxopentanoate + H2O  (system)
   Genes: KQC42958.1
   Note: Reaction included by getModelFromHomology

32. acetolactate synthase, EC 2.2.1.6
   H+ + 2 pyruvate -> 2-acetyllactic acid + CO2  (system)
   Genes: KQC41862.1 or (KQC45275.1 and KQC41862.1)
   Note: Reaction included by getModelFromHomology

33. acetohydroxy acid isomeroreductase, EC 1.1.1.86
   2-acetyllactic acid + H+ + NADPH -> (R)-2,3-dihydroxy-3-methylbutanoate + NADP(+)  (system)
   Genes: KQC42433.1
   Note: Reaction included by getModelFromHomology

34. dihydroxy-acid dehydratase (2,3-dihydroxy-3-methylbutanoate), EC 4.2.1.9
   (R)-2,3-dihydroxy-3-methylbutanoate -> 3-methyl-2-oxobutanoate + H2O  (system)
   Genes: KQC42958.1
   Note: Reaction included by getModelFromHomology

35. aspartate kinase, EC 2.7.2.4
   ATP + L-aspartate -> 4-phospho-L-aspartate + ADP  (system)
   Genes: KQC44364.1
   Note: Reaction included by getModelFromHomology

36. aspartate-semialdehyde dehydrogenase, EC 1.2.1.11
   4-phospho-L-aspartate + H+ + NADPH -> L-aspartate 4-semialdehyde + NADP(+) + phosphate  (system)
   Genes: KQC44820.1
   Note: Reaction included by getModelFromHomology

37. 2-methylcitrate synthase, EC 2.3.3.1
   H2O + oxaloacetate + propionyl-CoA -> 2-methylcitrate + CoA + H+  (system)
   Genes: KQC40623.1 or KQC41353.1 or KQC45267.1
   Note: Reaction included by getModelFromHomology

38. citrate synthase, EC 2.3.3.1, 2.3.3.16
   acetyl-CoA + H2O + oxaloacetate -> citrate + CoA + H+  (system)
   Genes: KQC40623.1 or KQC41353.1 or KQC45267.1
   Note: Reaction included by getModelFromHomology

39. citrate to cis-aconitate(3-), EC 4.2.1.3
   citrate <-> cis-aconitate + H2O  (system)
   Genes: KQC42388.1 or KQC43149.1
   Note: Reaction included by getModelFromHomology

40. cis-aconitate(3-) to isocitrate, EC 4.2.1.3
   cis-aconitate + H2O <-> isocitrate  (system)
   Genes: KQC42388.1 or KQC43149.1
   Note: Reaction included by getModelFromHomology

41. isocitrate dehydrogenase (NAD+), EC 1.1.1.41
   isocitrate + NAD -> 2-oxoglutarate + CO2 + NADH  (system)
   Genes: KQC41021.1 or (KQC41387.1 and KQC41021.1) or KQC41387.1 or KQC43295.1
   Note: Reaction included by getModelFromHomology

Subsystem: 2-Oxocarboxylic acid metabolism